Glycine, serine, alanine, and threonine metabolism in Bifidobacterium angulatum DSM 20098
Subsystem of AGORA 1.03 Bifidobacterium angulatum DSM 20098, a genome-scale metabolic model of Bifidobacterium angulatum DSM 20098. It holds 14 reactions and 15 genes.

- L-2-amino-3-oxobutanoic acid + H+ -> ammonioacetone + CO2 in the cytosol. L-2-amino-3-oxobutanoate decarboxylation (spontaneous) (EC 1.1.1.381), no gene assigned.
- L-aspartate(1-) + ATP -> 4-Phospho-L-aspartate + ADP in the cytosol. aspartate kinase, irreversible, encoded by 518635.5.peg.1417 or (518635.5.peg.6 and 518635.5.peg.7).
- L-Aspartate 4-semialdehyde + NADP+ + phosphate <-> 4-Phospho-L-aspartate + H+ + NADPH in the cytosol. aspartate-semialdehyde dehydrogenase (EC 1.2.1.11), encoded by 518635.5.peg.5.
- S-Aminomethyldihydrolipoylprotein + 5,6,7,8-Tetrahydrofolate -> Dihydrolipolprotein + 5,10-Methylenetetrahydrofolate + Ammonium in the cytosol. glycine cleavage complex (EC 2.1.2.10), encoded by 518635.5.peg.137.
- Dihydrolipolprotein + NAD+ -> H+ + Lipoylprotein + NADH in the cytosol. glycine-cleavage complex (EC 1.8.1.4), encoded by 518635.5.peg.137 or 518635.5.peg.137.
- L-homoserine + NAD+ <-> L-Aspartate 4-semialdehyde + H+ + NADH in the cytosol. homoserine dehydrogenase (NADH), encoded by 518635.5.peg.475.
- L-homoserine + NADP+ <-> L-Aspartate 4-semialdehyde + H+ + NADPH in the cytosol. homoserine dehydrogenase (NADPH) (EC 1.1.1.3), encoded by 518635.5.peg.475.
- ATP + L-homoserine -> ADP + H+ + O-phosphonato-L-homoserine(2-) in the cytosol. homoserine kinase (EC 2.7.1.39), encoded by 518635.5.peg.339 or 518635.5.peg.476.
- H2O + O-phosphonato-L-homoserine(2-) -> phosphate + L-threonine in the cytosol. Threonine Synthase (EC 4.2.3.1), encoded by 518635.5.peg.1222.
- L-threonine -> acetaldehyde + Glycine in the cytosol. Threonine aldolase, encoded by 518635.5.peg.623.
- L-threonine -> 2-Oxobutanoate + Ammonium in the cytosol. L-Threonine Deaminase (EC 4.3.1.19), encoded by 518635.5.peg.378.
- 3-Phospho-D-glycerate + NAD+ <-> 3-phosphonatooxypyruvate(3-) + H+ + NADH in the cytosol. 3-Phospho-D-glycerateNAD+ 2-oxidoreductase, encoded by 518635.5.peg.235 or 518635.5.peg.638.
- 3-phosphonatooxypyruvate(3-) + L-glutamate(1-) -> 2-Oxoglutarate + O-Phospho-L-serine in the cytosol. Phosphoserine Transaminase (EC 2.6.1.52), encoded by 518635.5.peg.155.
- H2O + O-Phospho-L-serine -> phosphate + L-serine in the cytosol. Phosphoserine Phosphatase (L-Serine) (EC 3.1.3.3), encoded by 518635.5.peg.593.